# Cardiolipin Biosynthesis CL(11:0/i-12:0/i-19:0/i-22:0) (SMP0613908)

Organism: Rattus norvegicus
Category: Metabolite Pathway / Metabolic
Propagated by homology from SMP0187105

## Summary
Cardiolipin (CL) is an important component of the inner mitochondrial membrane where it constitutes about 20% of the total lipid composition. It is essential for the optimal function of numerous enzymes that are involved in mitochondrial energy metabolism (Wikipedia). Cardiolipin biosynthesis occurs mainly in the mitochondria, but there also exists an alternative synthesis route for CDP-diacylglycerol that takes place in the endoplasmic reticulum. This second route may supplement this pathway. All membrane-localized enzymes are coloured dark green in the image. First, dihydroxyacetone phosphate (or glycerone phosphate) from glycolysis is used by the cytosolic enzyme glycerol-3-phosphate dehydrogenase [NAD(+)] to synthesize sn-glycerol 3-phosphate. Second, the mitochondrial outer membrane enzyme glycerol-3-phosphate acyltransferase esterifies an acyl-group to the sn-1 position of sn-glycerol 3-phosphate to form 1-acyl-sn-glycerol 3-phosphate (lysophosphatidic acid or LPA). Third, the enzyme 1-acyl-sn-glycerol-3-phosphate acyltransferase converts LPA into phosphatidic acid (PA or 1,2-diacyl-sn-glycerol 3-phosphate) by esterifying an acyl-group to the sn-2 position of the glycerol backbone. PA is then transferred to the inner mitochondrial membrane to continue cardiolipin synthesis. Fourth, magnesium-dependent phosphatidate cytidylyltransferase catalyzes the conversion of PA into CDP-diacylglycerol. Fifth, CDP-diacylglycerol--glycerol-3-phosphate 3-phosphatidyltransferase synthesizes phosphatidylglycerophosphate (PGP). Sixth, phosphatidylglycerophosphatase and protein-tyrosine phosphatase dephosphorylates PGP to form phosphatidylglycerol (PG). Last, cardiolipin synthase catalyzes the synthesis of cardiolipin by transferring a phosphatidyl group from a second CDP-diacylglycerol to PG. It requires a divalent metal cation cofactor.

## References
PMID 15057822, PMID 22673903, PMID 15489334, PMID 15632090